One subsystem of B_stercoris (behzadk/ParaGEM), a genome-scale metabolic model of an organism or community that the file does not name: 3 reactions and 3 genes.
The model file names no subsystems; reactions are grouped by the subsystem or pathway that their identifiers have in BiGG, VMH, KEGG or MetaCyc, so a group may be only a fragment of its pathway.

- L-2-Amino-3-oxobutanoate + Coenzyme A → Acetyl-CoA + Glycine in the cytosol. Glycine C acetyltransferase  irreversible (EC 2.3.1.37), encoded by EPH19800_1.
- L-Allo-threonine → Acetaldehyde + Glycine in the cytosol. L-allo-Threonine Aldolase (EC 4.1.2.5), encoded by EPH17422_1 or EPH18124_1.
- L-Threonine → Acetaldehyde + Glycine in the cytosol. Threonine aldolase (EC 4.1.2.5), encoded by EPH17422_1 or EPH18124_1.

Genes: EPH19800_1, EPH17422_1, EPH18124_1

Subsystem: Glycine, serine, alanine, and threonine metabolism